Glycolysis / Gluconeogenesis in an organism or community that the file does not name
Subsystem of MegaModel for ASV00008 from 14 GCFs (ModelSEED/ProjectNotebooks), a genome-scale metabolic model of an organism or community that the file does not name. It holds 18 reactions and 39 genes.
The model file names no subsystems; reactions are grouped by the subsystem or pathway that their identifiers have in BiGG, VMH, KEGG or MetaCyc, so a group may be only a fragment of its pathway.

1. 6-phospho-beta-glucosidase, EC 3.2.1.86
   Salicin 6-phosphate + Water => 2-(Hydroxymethyl)phenol + D-Glucose 6-phosphate  (cytosol)
   Genes: WP_003655658.1 or WP_003655324.1 or HMPREF5175_RS06795 or HMPREF5175_RS06850 or HMPREF5175_RS06825 or WP_003655676.1 or HMPREF5175_RS08525 or HMPREF5175_RS08960 or WP_003646765.1 or WP_003655667.1
   MetaNetX MNXR68225

2. Glucose-6-Phosphate Isomerase, EC 5.3.1.9
   D-Glucose 6-phosphate <=> D-Fructose 6-phosphate  (cytosol)
   Genes: 575604.3.700_27.peg
   MetaNetX MNXR102535

3. beta-D-Glucose 6-phosphate ketol-isomerase, EC 5.3.1.9
   beta-D-glucose 6-phosphate <=> D-Fructose 6-phosphate  (cytosol)
   Genes: HMPREF5175_RS03485 or WP_003647059.1
   MetaNetX MNXR82946

4. Phosphofructokinase, EC 2.7.1.11
   ATP + D-Fructose 6-phosphate => ADP + D-Fructose 1,6-bisphosphate + proton  (cytosol)
   Genes: 575604.3.317_22.peg
   MetaNetX MNXR102507

5. Fructose-Bisphosphate Aldolase, EC 4.1.2.13
   D-Fructose 1,6-bisphosphate <=> Dihydroxyacetone phosphate + Glyceraldehyde 3-phosphate  (cytosol)
   Genes: 575604.3.12_5.peg
   Rhea 14732; KEGG R01068; MetaNetX MNXR99459

6. Triose-Phosphate Isomerase, EC 5.3.1.1
   Dihydroxyacetone phosphate <=> Glyceraldehyde 3-phosphate  (cytosol)
   Genes: 575604.3.810_45.peg
   KEGG R01015; MetaNetX MNXR104918

7. Glyceraldehyde-3-Phosphate Dehydrogenase, EC 1.2.1.12, 1.2.1.59
   Glyceraldehyde 3-phosphate + Nicotinamide adenine dinucleotide + hydrogenphosphate <=> 3-Phospho-D-glyceroyl phosphate + proton + Nicotinamide adenine dinucleotide - reduced  (cytosol)
   Genes: 575604.3.812_11.peg
   Rhea 10303; KEGG R01061; MetaNetX MNXR100040

8. D-Glyceraldehyde-3-phosphate:NADP+ oxidoreductase(phosphorylating), EC 1.2.1.13, 1.2.1.59
   Glyceraldehyde 3-phosphate + Nicotinamide adenine dinucleotide phosphate + hydrogenphosphate <=> 3-Phospho-D-glyceroyl phosphate + proton + Nicotinamide adenine dinucleotide phosphate - reduced  (cytosol)
   Genes: 575604.3.1821_12.peg
   MetaNetX MNXR50925

9. Phosphoglycerate Kinase, EC 2.7.2.3
   3-Phospho-D-glycerate + ATP <=> 3-Phospho-D-glyceroyl phosphate + ADP  (cytosol)
   Genes: 575604.3.811_30.peg
   Rhea 14804; KEGG R01512; MetaNetX MNXR102538

10. Arbutin 6-phosphate glucohydrolase, EC 3.2.1.86
   Arbutin 6-phosphate + Water => beta-D-glucose 6-phosphate + Hydroquinone  (cytosol)
   Genes: WP_003655667.1 or WP_003646765.1 or HMPREF5175_RS08960 or HMPREF5175_RS06825 or WP_003655676.1 or HMPREF5175_RS08525 or HMPREF5175_RS06850 or WP_003655324.1 or HMPREF5175_RS06795 or WP_003655658.1 or HMPREF5175_RS08960 or WP_003646765.1 or WP_003655667.1 or HMPREF5175_RS06850 or WP_003655676.1 or HMPREF5175_RS06825 or HMPREF5175_RS08525 or HMPREF5175_RS06795 or WP_003655324.1 or WP_003655658.1
   MetaNetX MNXR79708

11. phosphoglucomutase, EC 5.4.2.2
   beta D-Glucose 1-phosphate <=> beta-D-glucose 6-phosphate  (cytosol)
   Genes: WP_003655710.1 or HMPREF5175_RS06690 or WP_003655710.1 or HMPREF5175_RS06690
   MetaNetX MNXR6562

12. Enolase, EC 4.2.1.11
   D-Glycerate 2-phosphate <=> Water + Phosphoenolpyruvate  (cytosol)
   Genes: 575604.3.1300_3.peg or 575604.3.1301_3.peg or 575604.3.274_3.peg or 575604.3.809_3.peg
   Rhea 10167; KEGG R00658; MetaNetX MNXR97932

13. Pyruvate Kinase, EC 2.7.1.40
   ADP + proton + Phosphoenolpyruvate => ATP + Pyruvate  (cytosol)
   Genes: 575604.3.318_36.peg
   Rhea 18160; KEGG R00200; MetaNetX MNXR103371

14. L-Lactate Dehydrogenase, EC 1.1.1.27
   L-lactate + Nicotinamide adenine dinucleotide <=> proton + Nicotinamide adenine dinucleotide - reduced + Pyruvate  (cytosol)
   Genes: WP_003653787.1 or HMPREF5175_RS06430 or HMPREF5175_RS05265 or WP_035424715.1 or HMPREF5175_RS01445 or WP_003649482.1 or HMPREF5175_RS07995 or WP_003649482.1 or HMPREF5175_RS07995 or HMPREF5175_RS06430 or HMPREF5175_RS01445 or WP_035424715.1 or HMPREF5175_RS05265 or WP_003653787.1
   Rhea 23447; KEGG R00703; MetaNetX MNXR101040

15. aldose 1-epimerase (glucose), reversible, EC 5.1.3.3
   beta D-glucose <=> D-glucose  (cytosol)
   Genes: HMPREF5175_RS04080 or WP_003655644.1
   MetaNetX MNXR93728

16. Hexokinase (D-Glucose:ATP), EC 2.7.1.1, 2.7.1.2
   ATP + D-glucose => ADP + D-Glucose 6-phosphate + proton  (cytosol)
   Rhea 17828; KEGG R00299; MetaNetX MNXR100612

17. pyruvate dehydrogenase (dihydrolipoamide dehydrogenase), EC 1.8.1.4
   dihydrolipoamide + Nicotinamide adenine dinucleotide => lipoamide + proton + Nicotinamide adenine dinucleotide - reduced  (cytosol)
   Genes: HMPREF5175_RS05375
   MetaNetX MNXR55548

18. Phosphoglycerate Mutase, EC 5.4.2.1, 5.4.2.11, 5.4.2.12
   D-Glycerate 2-phosphate <=> 3-Phospho-D-glycerate  (cytosol)
   Genes: 575604.3.1213_33.peg or 575604.3.1382_33.peg or 575604.3.1758_33.peg
   Rhea 15904; KEGG R01518; MetaNetX MNXR102547

Genes: WP_003655658.1, WP_003655324.1, HMPREF5175_RS06795, HMPREF5175_RS06850, HMPREF5175_RS06825, WP_003655676.1, HMPREF5175_RS08525, HMPREF5175_RS08960, WP_003646765.1, WP_003655667.1, 575604.3.1300_3.peg, 575604.3.1301_3.peg, 575604.3.274_3.peg, 575604.3.809_3.peg, 575604.3.12_5.peg, HMPREF5175_RS03485, WP_003647059.1, HMPREF5175_RS04080, WP_003655644.1, 575604.3.812_11.peg, 575604.3.1821_12.peg, WP_003653787.1, HMPREF5175_RS06430, HMPREF5175_RS05265, WP_035424715.1, HMPREF5175_RS01445, WP_003649482.1, HMPREF5175_RS07995, HMPREF5175_RS05375, 575604.3.317_22.peg, 575604.3.700_27.peg, 575604.3.811_30.peg, 575604.3.1213_33.peg, 575604.3.1382_33.peg, 575604.3.1758_33.peg, WP_003655710.1, HMPREF5175_RS06690, 575604.3.318_36.peg, 575604.3.810_45.peg